Glyoxylate and dicarboxylate metabolism in Klebsiella pneumoniae VAKPC269
Subsystem of AGORA2 Klebsiella pneumoniae VAKPC269, a genome-scale metabolic model of Klebsiella pneumoniae VAKPC269, version 2.01. It holds 19 reactions and 44 genes.
Reactions are grouped by the subsystem they have in other AGORA2 strains.

1. 2-Hydroxy-3-oxoadipate glyoxylate-lyase (carboxylating) (2H3OGL)
   2-Hydroxy-3-oxoadipate + CO2 <=> 2-Oxoglutarate + glyoxylate + H+  (cytoplasm)
   Genes: HK43_RS02585

2. Glyoxylate Oxidase (GLXO1)
   glyoxylate + H2O + NAD+ => 2 H+ + NADH + oxalate(2-)  (cytoplasm)
   Genes: WP_004152003.1 or WP_004150814.1 or WP_004151568.1 or WP_004151035.1 or WP_004151779.1 or WP_004151810.1 or HK43_RS06515 or HK43_RS20140 or WP_002901243.1 or HK43_RS03370 or WP_002915818.1

3. Glyoxylate synthase, reversible (GLXS), EC 2.3.3.9
   CoA + H+ + L-malate <=> Acetyl-CoA + glyoxylate + H2O  (cytoplasm)
   Genes: 1284826.3.3169_44.peg

4. Glycolate dehydrogenase (NAD) (GLYCLTDx), EC 1.1.1.26
   glyoxylate + H+ + NADH => glycolate + NAD+  (cytoplasm)
   Genes: WP_002901726.1 and unknown gene

5. Glycolate Dehydrogenase (NADP) (GLYCLTDy), EC 1.1.1.79
   glyoxylate + H+ + NADPH => glycolate + NADP+  (cytoplasm)
   Genes: unknown gene and WP_002901726.1

6. N,N-Dimethylformamide amidohydrolase (DMFAH)
   DMF|N,N-Dimethylmethanamide|N,N-Dimethylformamide + H2O <=> Dimethylamine + Formate  (cytoplasm)
   Genes: HK43_RS13820

7. Formate Dehydrogenase (FDH), EC 1.2.1.2
   Formate + NAD+ => CO2 + NADH  (cytoplasm)
   Genes: HK43_RS18705 or HK43_RS09135 or HK43_RS09130 or HK43_RS09120 or HK43_RS09125 or HK43_RS09140

8. formamidase (FORAMD), EC 3.5.1.49
   Formamide + H2O => Formate + Ammonium  (cytoplasm)

9. Glycolaldehyde Dehydrogenase (GCALDD), EC 1.2.1.21
   glycolaldehyde + H2O + NAD+ => glycolate + 2 H+ + NADH  (cytoplasm)
   Genes: HK43_RS07375

10. Glycoaldehyde:CO2 ligase (GCALDL), EC 4.1.1.40
   CO2 + glycolaldehyde => H+ + 3-hydroxypyruvate  (cytoplasm)
   Genes: WP_002882947.1 or HK43_RS09540 or HK43_RS09365 or HK43_RS03185 or HK43_RS09680 or WP_004143067.1 or WP_002916291.1

11. hydroxypyruvate isomerase (HPYRI), EC 5.3.1.22
   3-hydroxypyruvate <=> 2-Hydroxy-3-oxopropanoate  (cytoplasm)
   Genes: HK43_RS10130

12. tartronate semialdehyde reductase irreversible (TRSAR)
   2-Hydroxy-3-oxopropanoate + H+ + NADH => D-glycerate + NAD+  (cytoplasm)
   Genes: HK43_RS11370 or WP_002917952.1 or WP_002917952.1 or HK43_RS11370

13. Glycerate Kinase (GLYCK2), EC 2.7.1.165, 2.7.1.31
   ATP + D-glycerate => D-Glycerate 2-phosphate + ADP + H+  (cytoplasm)
   Genes: WP_002907739.1 or HK43_RS08860 or HK43_RS14425

14. (R,R)-tartrate carboxy-lyase (D-glycerate-forming) (TARCGLYL), EC 4.1.1.73
   H+ + L-tartrate <=> CO2 + D-glycerate  (cytoplasm)
   Genes: (HK43_RS21260 or HK43_RS05845) and (HK43_RS21260 or HK43_RS05845)

15. tartronate semialdehyde reductase, NADP (TRSARry), EC 1.1.1.60
   2-Hydroxy-3-oxopropanoate + H+ + NADPH <=> D-glycerate + NADP+  (cytoplasm)
   Genes: WP_002917952.1 or HK43_RS11370 or HK43_RS11370 or WP_002917952.1

16. lacaldehyde reductase (S-propane-1,2-diol forming) (LCARS), EC 1.1.1.77
   H+ + (S)-lactaldehyde + NADH <=> (S)-propane-1,2-diol + NAD+  (cytoplasm)
   Genes: WP_002882871.1 or WP_004151075.1 or HK43_RS17870 or WP_002882871.1 or WP_004151075.1 or HK43_RS17870

17. Phosphoglycolate Phosphatase (PGLYCP), EC 3.1.3.18
   2-phosphonatoglycolate(3-) + H2O => glycolate + phosphate  (cytoplasm)
   Genes: WP_002920257.1 or HK43_RS15685

18. tartrate dehydrogenase (TARTRDH), EC 1.1.1.93
   NAD+ + L-tartrate <=> H+ + NADH + Oxaloglycolate  (cytoplasm)
   Genes: ((HK43_RS05845 or HK43_RS21260) and (HK43_RS05845 or HK43_RS21260)) or HK43_RS05845 or HK43_RS21260 or WP_002901724.1 or WP_002898577.1

19. meso-Tartaric acid:NAD+ oxidoreductase (TARTRDH2), EC 1.1.1.93
   NAD+ + meso-Tartrate <=> H+ + NADH + Oxaloglycolate  (cytoplasm)
   Genes: ((HK43_RS21260 or HK43_RS05845) and (HK43_RS05845 or HK43_RS21260)) or HK43_RS05845 or HK43_RS21260 or WP_002901724.1 or WP_002898577.1

Genes: HK43_RS02585, HK43_RS13820, HK43_RS18705, HK43_RS09135, HK43_RS09130, HK43_RS09120, HK43_RS09125, HK43_RS09140, HK43_RS07375, WP_002882947.1, HK43_RS09540, HK43_RS09365, HK43_RS03185, HK43_RS09680, WP_004143067.1, WP_002916291.1, WP_004152003.1, WP_004150814.1, WP_004151568.1, WP_004151035.1, WP_004151779.1, WP_004151810.1, HK43_RS06515, HK43_RS20140, WP_002901243.1, HK43_RS03370, WP_002915818.1, 1284826.3.3169_44.peg, WP_002907739.1, HK43_RS08860, HK43_RS14425, WP_002901726.1, HK43_RS10130, WP_002882871.1, WP_004151075.1, HK43_RS17870, WP_002920257.1, HK43_RS15685, HK43_RS21260, HK43_RS05845, WP_002901724.1, WP_002898577.1, HK43_RS11370, WP_002917952.1